Nucleotide metabolism - Dyadobacter sandarakinus
KEGG pathway dsn01232
Organism: Dyadobacter sandarakinus (Prokaryotes > Bacteria > Bacteroidota > Dyadobacter)
The steps and any description are KEGG's general ones. This genome's genes are matched to them by orthology.
Only part of this genome's gene assignments is listed here.
Class: Pathway map

[Deoxyribonucleotide biosynthesis, ADP/GDP/CDP/UDP => dATP/dGTP/dCTP/dUTP (module M00053, complete in this genome)]
(1) ADP => dADP. dADP + Thioredoxin disulfide + H2O <=> Thioredoxin + ADP (R02017, EC 1.17.4.1). Catalysed by ribonucleoside-diphosphate reductase alpha chain: HWI92_18770, HWI92_21720; ribonucleoside-diphosphate reductase beta chain: HWI92_21600.
(2) dADP <=> dATP. ATP + dADP <=> ADP + dATP (R01137, EC 2.7.4.6). Catalysed by nucleoside-diphosphate kinase: HWI92_15865.
(3) New starting compound: GDP => dGDP. dGDP + Thioredoxin disulfide + H2O <=> GDP + Thioredoxin (R02019, EC 1.17.4.1). Catalysed by ribonucleoside-diphosphate reductase alpha chain: HWI92_18770, HWI92_21720; ribonucleoside-diphosphate reductase beta chain: HWI92_21600.
(4) dGDP <=> dGTP. ATP + dGDP <=> ADP + dGTP (R01857, EC 2.7.4.6). Catalysed by nucleoside-diphosphate kinase: HWI92_15865.
(5) New starting compound: CDP => dCDP. dCDP + Thioredoxin disulfide + H2O <=> Thioredoxin + CDP (R02024, EC 1.17.4.1). Catalysed by ribonucleoside-diphosphate reductase alpha chain: HWI92_18770, HWI92_21720; ribonucleoside-diphosphate reductase beta chain: HWI92_21600.
(6) dCDP <=> dCTP. ATP + dCDP <=> ADP + dCTP (R02326, EC 2.7.4.6). Catalysed by nucleoside-diphosphate kinase: HWI92_15865.
(7) New starting compound: UDP <=> dUDP. dUDP + Thioredoxin disulfide + H2O <=> Thioredoxin + UDP (R02018, EC 1.17.4.1). Catalysed by ribonucleoside-diphosphate reductase alpha chain: HWI92_18770, HWI92_21720; ribonucleoside-diphosphate reductase beta chain: HWI92_21600.
(8) dUDP <=> dUTP. ATP + dUDP <=> ADP + dUTP (R02331, EC 2.7.4.6). Catalysed by nucleoside-diphosphate kinase: HWI92_15865.

[Guanine ribonucleotide biosynthesis, IMP => GDP,GTP (module M00050, complete in this genome)]
(1) IMP => Xanthosine 5'-phosphate. IMP + NAD+ + H2O <=> Xanthosine 5'-phosphate + NADH + H+ (R01130, EC 1.1.1.205). Catalysed by IMP dehydrogenase: guaB (HWI92_15605).
(2) Xanthosine 5'-phosphate => GMP. ATP + Xanthosine 5'-phosphate + Ammonia <=> AMP + Diphosphate + GMP (R01230, EC 6.3.5.2). Catalysed by GMP synthase (glutamine-hydrolysing): guaA (HWI92_24120). Alternatively: ATP + Xanthosine 5'-phosphate + L-Glutamine + H2O <=> AMP + Diphosphate + GMP + L-Glutamate (R01231, EC 6.3.5.2). Catalysed by GMP synthase (glutamine-hydrolysing): guaA.
(3) GMP <=> GDP. ATP + GMP <=> ADP + GDP (R00332, EC 2.7.4.8). Catalysed by guanylate kinase: gmk (HWI92_19265).
(4) GDP <=> GTP. ATP + GDP <=> ADP + GTP (R00330, EC 2.7.4.6). Catalysed by nucleoside-diphosphate kinase: HWI92_15865.

[Pyrimidine ribonucleotide biosynthesis, UMP => UDP/UTP,CDP/CTP (module M00052, complete in this genome)]
(1) UMP <=> UDP. ATP + UMP <=> ADP + UDP (R00158, EC 2.7.4.22). Catalysed by uridylate kinase: HWI92_14205.
(2) UDP <=> UTP. ATP + UDP <=> ADP + UTP (R00156, EC 2.7.4.6). Catalysed by nucleoside-diphosphate kinase: HWI92_15865.
(3) UTP => CTP. ATP + UTP + Ammonia <=> ADP + Orthophosphate + CTP (R00571, EC 6.3.4.2). Catalysed by CTP synthase: HWI92_05280. Alternatively: ATP + UTP + L-Glutamine + H2O <=> ADP + Orthophosphate + CTP + L-Glutamate (R00573, EC 6.3.4.2). Catalysed by CTP synthase: HWI92_05280.
(4) CTP <=> CDP. ATP + CDP <=> ADP + CTP (R00570, EC 2.7.4.6). Catalysed by nucleoside-diphosphate kinase: HWI92_15865.

[Adenine ribonucleotide degradation, AMP => Urate (module M00958, complete in this genome)]
(1) AMP => IMP. Reaction R00181.
(2) IMP => Inosine. IMP + H2O <=> Inosine + Orthophosphate (R01126, EC 3.1.3.5). Catalysed by 5'-nucleotidase: HWI92_06000; 5'/3'-nucleotidase: surE (HWI92_02980), surE (HWI92_03305).
(3) From the substrate of step 1: AMP => Adenosine. AMP + H2O <=> Adenosine + Orthophosphate (R00183, EC 3.1.3.5). Catalysed by 5'-nucleotidase: HWI92_06000; 5'/3'-nucleotidase: surE.
(4) Adenosine => Inosine. Adenosine + H2O <=> Inosine + Ammonia (R01560, EC 3.5.4.4). Catalysed by purine-nucleoside/S-methyl-5'-thioadenosine phosphorylase / adenosine deaminase: pgeF (HWI92_13875).
(5) Inosine <=> Hypoxanthine. Inosine + Orthophosphate <=> Hypoxanthine + alpha-D-Ribose 1-phosphate (R01863, EC 2.4.2.1). Catalysed by purine-nucleoside/S-methyl-5'-thioadenosine phosphorylase / adenosine deaminase: pgeF.
(6) Hypoxanthine => Xanthine. Hypoxanthine + NAD+ + H2O <=> Xanthine + NADH + H+ (R01768, EC 1.17.1.4). Catalysed by xanthine dehydrogenase YagR molybdenum-binding subunit: HWI92_03675, HWI92_04220; xanthine dehydrogenase YagS FAD-binding subunit: HWI92_02665, HWI92_03670, HWI92_04215; xanthine dehydrogenase YagT iron-sulfur-binding subunit: HWI92_02660.
(7) Xanthine => Urate. Xanthine + NAD+ + H2O <=> Urate + NADH + H+ (R02103, EC 1.17.1.4). Catalysed by xanthine dehydrogenase YagR molybdenum-binding subunit: HWI92_03675, HWI92_04220; xanthine dehydrogenase YagS FAD-binding subunit: HWI92_02665, HWI92_03670, HWI92_04215; xanthine dehydrogenase YagT iron-sulfur-binding subunit: HWI92_02660.

[Adenine ribonucleotide biosynthesis, IMP => ADP,ATP (module M00049, complete in this genome)]
(1) IMP => N6-(1,2-Dicarboxyethyl)-AMP. GTP + IMP + L-Aspartate <=> GDP + Orthophosphate + N6-(1,2-Dicarboxyethyl)-AMP (R01135, EC 6.3.4.4). Catalysed by adenylosuccinate synthase: HWI92_05935, HWI92_22485.
(2) N6-(1,2-Dicarboxyethyl)-AMP => AMP. N6-(1,2-Dicarboxyethyl)-AMP <=> Fumarate + AMP (R01083, EC 4.3.2.2). Catalysed by adenylosuccinate lyase: purB (HWI92_19710).
(3) AMP <=> ADP. ATP + AMP <=> 2 ADP (R00127, EC 2.7.4.3). Catalysed by adenylate kinase: HWI92_17465.
(4) ADP <=> ATP. ATP + NDP <=> ADP + Nucleoside triphosphate (R00331, EC 2.7.4.6). Catalysed by nucleoside-diphosphate kinase: HWI92_15865.

[Pyrimidine deoxyribonucleotide biosynthesis, UDP => dTTP (module M00938, partly present)]
(1) UDP <=> dUDP. Reaction R02018 (HWI92_18770, HWI92_21720, HWI92_21600), as in step 7 of module M00053.
(2) dUDP <=> dUTP. Reaction R02331 (HWI92_15865), as in step 8 of module M00053.
(3) dUTP => dUMP. Reaction R02100.
(4) dUMP => dTMP. dUMP + 5,10-Methylenetetrahydrofolate <=> Dihydrofolate + dTMP (R02101, EC 2.1.1.45). Catalysed by thymidylate synthase: HWI92_12990.
(5) dTMP => dTDP. Reaction R02094.
(6) dTDP <=> dTTP. ATP + dTDP <=> ADP + dTTP (R02093, EC 2.7.4.6). Catalysed by nucleoside-diphosphate kinase: HWI92_15865.

[Guanine ribonucleotide degradation, GMP => Urate (module M00959, partly present)]
(1) GMP => Guanosine. GMP + H2O <=> Guanosine + Orthophosphate (R01227, EC 3.1.3.5). Catalysed by 5'-nucleotidase: HWI92_06000; 5'/3'-nucleotidase: surE.
(2) Guanosine <=> Guanine. Guanosine + Orthophosphate <=> Guanine + alpha-D-Ribose 1-phosphate (R02147, EC 2.4.2.1). Catalysed by purine-nucleoside/S-methyl-5'-thioadenosine phosphorylase / adenosine deaminase: pgeF.
(3) Guanine => Xanthine. Reaction R01676.
(4) Xanthine => Urate. Reaction R02103 (HWI92_03675, HWI92_04220, HWI92_02665, HWI92_03670, HWI92_04215, HWI92_02660), as in step 7 of module M00958.

[Further reactions]
AMP => Adenine. AMP + H2O <=> Adenine + D-Ribose 5-phosphate (R00182, EC 3.2.2.4). Catalysed by AMP nucleosidase: HWI92_09055.
Adenine => Hypoxanthine. Adenine + H2O <=> Hypoxanthine + Ammonia (R01244, EC 3.5.4.2). Catalysed by adenine deaminase: ade (HWI92_24890).
Hypoxanthine => IMP. IMP + Diphosphate <=> Hypoxanthine + 5-Phospho-alpha-D-ribose 1-diphosphate (R01132, EC 2.4.2.8). Catalysed by hypoxanthine phosphoribosyltransferase: hpt (HWI92_19430).
dGTP => Deoxyguanosine. dGTP + H2O <=> Deoxyguanosine + Triphosphate (R01856, EC 3.1.5.1). Catalysed by dGTPase: HWI92_21415.
dGMP => Deoxyguanosine. dGMP + H2O <=> Deoxyguanosine + Orthophosphate (R01968, EC 3.1.3.5). Catalysed by 5'-nucleotidase: HWI92_06000; 5'/3'-nucleotidase: surE.
Guanine => GMP. GMP + Diphosphate <=> Guanine + 5-Phospho-alpha-D-ribose 1-diphosphate (R01229, EC 2.4.2.8). Catalysed by hypoxanthine phosphoribosyltransferase: hpt.
dGMP <=> dGDP. ATP + dGMP <=> ADP + dGDP (R02090, EC 2.7.4.8). Catalysed by guanylate kinase: gmk.
Uracil => UMP. UMP + Diphosphate <=> Uracil + 5-Phospho-alpha-D-ribose 1-diphosphate (R00966, EC 2.4.2.9). Catalysed by uracil phosphoribosyltransferase: upp (HWI92_18415); pyrimidine operon attenuation protein / uracil phosphoribosyltransferase: HWI92_22355, pyrR (HWI92_24235).
UMP => Uridine. UMP + H2O <=> Uridine + Orthophosphate (R00963, EC 3.1.3.5). Catalysed by 5'-nucleotidase: HWI92_06000; 5'/3'-nucleotidase: surE.
Uridine => UMP. ATP + Uridine <=> ADP + UMP (R00964, EC 2.7.1.48). Catalysed by uridine kinase: HWI92_22530.
Uridine => UMP. GTP + Uridine <=> GDP + UMP (R00968, EC 2.7.1.48). Catalysed by uridine kinase: HWI92_22530.
CMP => Cytidine. CMP + H2O <=> Cytidine + Orthophosphate (R00511, EC 3.1.3.5). Catalysed by 5'-nucleotidase: HWI92_06000; 5'/3'-nucleotidase: surE.
Cytidine => CMP. ATP + Cytidine <=> ADP + CMP (R00513, EC 2.7.1.48). Catalysed by uridine kinase: HWI92_22530.
CMP <=> CDP. ATP + CMP <=> ADP + CDP (R00512, EC 2.7.4.25). Catalysed by CMP/dCMP kinase: HWI92_24950.
Cytidine => CMP. GTP + Cytidine <=> GDP + CMP (R00517, EC 2.7.1.48). Catalysed by uridine kinase: HWI92_22530.
dCMP => dUMP. dCMP + H2O <=> dUMP + Ammonia (R01663, EC 3.5.4.12). Catalysed by dCMP deaminase: HWI92_05670.
dUMP => Deoxyuridine. dUMP + H2O <=> Deoxyuridine + Orthophosphate (R02102, EC 3.1.3.5). Catalysed by 5'-nucleotidase: HWI92_06000; 5'/3'-nucleotidase: surE.
Deoxyuridine => dUMP. ATP + Deoxyuridine <=> ADP + dUMP (R02099, EC 2.7.1.21). Catalysed by thymidine kinase: HWI92_15800.
dCMP => Deoxycytidine. dCMP + H2O <=> Deoxycytidine + Orthophosphate (R01664, EC 3.1.3.5). Catalysed by 5'-nucleotidase: HWI92_06000; 5'/3'-nucleotidase: surE.
Deoxycytidine => dCMP. ATP + Deoxycytidine <=> ADP + dCMP (R01666, EC 2.7.1.74). Catalysed by deoxyadenosine/deoxycytidine kinase: HWI92_03290.
dCMP <=> dCDP. ATP + dCMP <=> ADP + dCDP (R01665, EC 2.7.4.25). Catalysed by CMP/dCMP kinase: HWI92_24950.
dTMP => Thymidine. dTMP + H2O <=> Thymidine + Orthophosphate (R01569, EC 3.1.3.5). Catalysed by 5'-nucleotidase: HWI92_06000; 5'/3'-nucleotidase: surE.
Thymidine => dTMP. ATP + Thymidine <=> ADP + dTMP (R01567, EC 2.7.1.21). Catalysed by thymidine kinase: HWI92_15800.
dTTP => dTMP. dTTP + H2O <=> dTMP + Diphosphate (R11323, EC 3.6.1.-). Catalysed by nucleoside triphosphate pyrophosphatase: maf (HWI92_09075).
Adenosine <=> Adenine. Adenosine + Orthophosphate <=> Adenine + alpha-D-Ribose 1-phosphate (R01561, EC 2.4.2.1). Catalysed by purine-nucleoside/S-methyl-5'-thioadenosine phosphorylase / adenosine deaminase: pgeF.
Xanthine => Xanthosine 5'-phosphate. Xanthosine 5'-phosphate + Diphosphate <=> Xanthine + 5-Phospho-alpha-D-ribose 1-diphosphate (R02142, EC 2.4.2.8). Catalysed by hypoxanthine phosphoribosyltransferase: hpt.
Xanthosine 5'-phosphate => Xanthosine. Xanthosine 5'-phosphate + H2O <=> Xanthosine + Orthophosphate (R02719, EC 3.1.3.5). Catalysed by 5'-nucleotidase: HWI92_06000; 5'/3'-nucleotidase: surE.
UTP => UMP. UTP + H2O <=> UMP + Diphosphate (R00662, EC 3.6.1.-). Catalysed by nucleoside triphosphate pyrophosphatase: maf.
CTP => CMP. CTP + H2O <=> CMP + Diphosphate (R00515, EC 3.6.1.-). Catalysed by nucleoside triphosphate pyrophosphatase: maf.
XTP => Xanthosine 5'-phosphate. XTP + H2O <=> Xanthosine 5'-phosphate + Diphosphate (R02720, EC 3.6.1.66). Catalysed by XTP/dITP diphosphohydrolase: rdgB (HWI92_15880).
dIDP <=> dITP. ATP + dIDP <=> ADP + dITP (R03530, EC 2.7.4.6). Catalysed by nucleoside-diphosphate kinase: HWI92_15865.
dITP => 2'-Deoxyinosine 5'-phosphate. dITP + H2O <=> 2'-Deoxyinosine 5'-phosphate + Diphosphate (R03531, EC 3.6.1.66). Catalysed by XTP/dITP diphosphohydrolase: rdgB.
2'-Deoxyinosine 5'-phosphate => Deoxyinosine. 2'-Deoxyinosine 5'-phosphate + H2O <=> Deoxyinosine + Orthophosphate (R12958, EC 3.1.3.5). Catalysed by 5'-nucleotidase: HWI92_06000; 5'/3'-nucleotidase: surE.
IDP <=> ITP. ATP + IDP <=> ADP + ITP (R00722, EC 2.7.4.6). Catalysed by nucleoside-diphosphate kinase: HWI92_15865.
dAMP <=> dADP. ATP + dAMP <=> ADP + dADP (R01547, EC 2.7.4.3). Catalysed by adenylate kinase: HWI92_17465.
dAMP => Deoxyadenosine. dAMP + H2O <=> Deoxyadenosine + Orthophosphate (R02088, EC 3.1.3.5). Catalysed by 5'-nucleotidase: HWI92_06000; 5'/3'-nucleotidase: surE.
Deoxyadenosine => dAMP. ATP + Deoxyadenosine <=> ADP + dAMP (R02089, EC 2.7.1.76). Catalysed by deoxyadenosine/deoxycytidine kinase: HWI92_03290.

[Modules complete in this genome]
Adenine ribonucleotide biosynthesis, IMP => ADP,ATP (M00049)
Guanine ribonucleotide biosynthesis, IMP => GDP,GTP (M00050)
Pyrimidine ribonucleotide biosynthesis, UMP => UDP/UTP,CDP/CTP (M00052)
Deoxyribonucleotide biosynthesis, ADP/GDP/CDP/UDP => dATP/dGTP/dCTP/dUTP (M00053)
Adenine ribonucleotide degradation, AMP => Urate (M00958)
